Metabolic pathways - Immundisolibacter cernigliae (part 4 of 8)
KEGG pathway gbi01100
Organism: Immundisolibacter cernigliae (Prokaryotes > Bacteria > other Gammaproteobacteria > Immundisolibacter)
Derived from the reference map by orthology, which does not show that the pathway is active here.

Pentose phosphate pathway (Pentose phosphate cycle) (module M00004, partly present):
Step 5: From the product of step 3: D-Ribulose 5-phosphate <=> D-Ribose 5-phosphate. Reaction R01056 (PG2T_02775), as in step 5 of module M00007.
Step 6: D-Ribose 5-phosphate + D-Xylulose 5-phosphate <=> Sedoheptulose 7-phosphate + D-Glyceraldehyde 3-phosphate. Reaction R01641 (PG2T_14780), as in step 3 of module M00007.
Step 7: Sedoheptulose 7-phosphate + D-Glyceraldehyde 3-phosphate <=> D-Erythrose 4-phosphate + D-Fructose 6-phosphate. Reaction R08575 (PG2T_06790, PG2T_14340), as in step 2 of module M00007.
Step 8: D-Erythrose 4-phosphate + D-Xylulose 5-phosphate <=> D-Fructose 6-phosphate + D-Glyceraldehyde 3-phosphate. Reaction R01067 (PG2T_14780), as in step 1 of module M00007.
Step 9: D-Fructose 6-phosphate <=> alpha-D-Glucose 6-phosphate. alpha-D-Glucose 6-phosphate <=> D-Fructose 6-phosphate (R13199, EC 5.3.1.9). Catalysed by glucose-6-phosphate isomerase: PG2T_07795.
Step 10: alpha-D-Glucose 6-phosphate <=> beta-D-Glucose 6-phosphate (R02739, EC 5.3.1.9). Catalysed by glucose-6-phosphate isomerase: PG2T_07795.

KDO2-lipid A biosynthesis, Raetz pathway, LpxL-LpxM type (module M00060, partly present):
Step 1: UDP-N-acetyl-alpha-D-glucosamine <=> UDP-3-O-(3-hydroxytetradecanoyl)-N-acetylglucosamine. (3R)-3-Hydroxytetradecanoyl-[acyl-carrier protein] + UDP-N-acetyl-alpha-D-glucosamine <=> Acyl-carrier protein + UDP-3-O-(3-hydroxytetradecanoyl)-N-acetylglucosamine (R04567, EC 2.3.1.129). Catalysed by UDP-N-acetylglucosamine acyltransferase: PG2T_13845.
Step 2: UDP-3-O-(3-hydroxytetradecanoyl)-N-acetylglucosamine <=> UDP-3-O-(3-hydroxytetradecanoyl)-D-glucosamine. UDP-3-O-(3-hydroxytetradecanoyl)-N-acetylglucosamine + H2O <=> UDP-3-O-(3-hydroxytetradecanoyl)-D-glucosamine + Acetate (R04587, EC 3.5.1.108). Catalysed by UDP-3-O-[3-hydroxymyristoyl] N-acetylglucosamine deacetylase: PG2T_08725.
Step 3: UDP-3-O-(3-hydroxytetradecanoyl)-D-glucosamine <=> UDP-2,3-bis(3-hydroxytetradecanoyl)glucosamine. UDP-3-O-(3-hydroxytetradecanoyl)-D-glucosamine + (3R)-3-Hydroxytetradecanoyl-[acyl-carrier protein] <=> UDP-2,3-bis(3-hydroxytetradecanoyl)glucosamine + Acyl-carrier protein (R04550, EC 2.3.1.191). Catalysed by UDP-3-O-[3-hydroxymyristoyl] glucosamine N-acyltransferase: PG2T_13855.
Step 4: UDP-2,3-bis(3-hydroxytetradecanoyl)glucosamine <=> Lipid X. UDP-2,3-bis(3-hydroxytetradecanoyl)glucosamine + H2O <=> UMP + Lipid X (R04549, EC 3.6.1.54). Catalysed by UDP-2,3-diacylglucosamine hydrolase: PG2T_08165.
Step 5: UDP-2,3-bis(3-hydroxytetradecanoyl)glucosamine + Lipid X <=> Lipid A disaccharide. UDP-2,3-bis(3-hydroxytetradecanoyl)glucosamine + Lipid X <=> UDP + Lipid A disaccharide (R04606, EC 2.4.1.182). Catalysed by lipid-A-disaccharide synthase: PG2T_13840.
Step 6: Lipid A disaccharide <=> 2,3,2'3'-Tetrakis(3-hydroxytetradecanoyl)-D-glucosaminyl-1,6-beta-D-glucosamine 1,4'-bisphosphate. ATP + Lipid A disaccharide <=> ADP + 2,3,2'3'-Tetrakis(3-hydroxytetradecanoyl)-D-glucosaminyl-1,6-beta-D-glucosamine 1,4'-bisphosphate (R04657, EC 2.7.1.130). Catalysed by tetraacyldisaccharide 4'-kinase: PG2T_04580.
Step 7: 2,3,2'3'-Tetrakis(3-hydroxytetradecanoyl)-D-glucosaminyl-1,6-beta-D-glucosamine 1,4'-bisphosphate <=> 3-Deoxy-D-manno-octulosonyl-lipid IV(A). 2,3,2'3'-Tetrakis(3-hydroxytetradecanoyl)-D-glucosaminyl-1,6-beta-D-glucosamine 1,4'-bisphosphate + CMP-3-deoxy-D-manno-octulosonate <=> 3-Deoxy-D-manno-octulosonyl-lipid IV(A) + CMP (R04658, EC 2.4.99.12). Catalysed by 3-deoxy-D-manno-octulosonic-acid transferase: PG2T_12780.
Step 8: 3-Deoxy-D-manno-octulosonyl-lipid IV(A) <=> KDO2-lipid IVA. 3-Deoxy-D-manno-octulosonyl-lipid IV(A) + CMP-3-deoxy-D-manno-octulosonate <=> KDO2-lipid IVA + CMP (R05074, EC 2.4.99.13). Catalysed by 3-deoxy-D-manno-octulosonic-acid transferase: PG2T_12780.
Step 9: KDO2-lipid IVA <=> Lauroyl-KDO2-lipid IV(A). Dodecanoyl-[acyl-carrier protein] + KDO2-lipid IVA <=> Lauroyl-KDO2-lipid IV(A) + Acyl-carrier protein (R05146, EC 2.3.1.241). Catalysed by Kdo2-lipid IVA lauroyltransferase/acyltransferase: PG2T_09505.
Step 10: Lauroyl-KDO2-lipid IV(A) <=> KDO2-lipid A. Reaction R05075. No gene is listed for this step.

Ubiquinone biosynthesis, prokaryotes, chorismate (+ polyprenyl-PP) => ubiquinol (module M00117, partly present):
Step 1: Chorismate <=> 4-Hydroxybenzoate. 4-Hydroxybenzoate + Pyruvate <=> Chorismate (R01302, EC 4.1.3.40). Catalysed by chorismate lyase / 3-hydroxybenzoate synthase: PG2T_05055.
Step 2: 4-Hydroxybenzoate + all-trans-Polyprenyl diphosphate <=> 4-Hydroxy-3-polyprenylbenzoate. all-trans-Polyprenyl diphosphate + 4-Hydroxybenzoate <=> 4-Hydroxy-3-polyprenylbenzoate + Diphosphate (R05000, EC 2.5.1.39). Catalysed by 4-hydroxybenzoate polyprenyltransferase: ubiA (PG2T_07705).
Step 3: 4-Hydroxy-3-polyprenylbenzoate <=> 2-Polyprenylphenol. 2-Polyprenylphenol + CO2 <=> 4-Hydroxy-3-polyprenylbenzoate (R04985, EC 4.1.1.98). Catalysed by 4-hydroxy-3-polyprenylbenzoate decarboxylase: PG2T_07700.
Step 4: 2-Polyprenylphenol <=> 2-Polyprenyl-6-hydroxyphenol. 2-Polyprenylphenol + NADPH + H+ + Oxygen <=> 2-Polyprenyl-6-hydroxyphenol + NADP+ + H2O (R08768, EC 1.14.13.240). Catalysed by 2-polyprenylphenol 6-hydroxylase: PG2T_10425.
Step 5: 2-Polyprenyl-6-hydroxyphenol <=> 2-Polyprenyl-6-methoxyphenol. 2-Polyprenyl-6-hydroxyphenol + S-Adenosyl-L-methionine <=> 2-Polyprenyl-6-methoxyphenol + S-Adenosyl-L-homocysteine (R08769, EC 2.1.1.222). Catalysed by 2-polyprenyl-6-hydroxyphenyl methylase / 3-demethylubiquinone-9 3-methyltransferase: PG2T_04740.
Step 6: 2-Polyprenyl-6-methoxyphenol <=> 2-Methoxy-6-all-trans-polyprenyl-1,4-benzoquinol. 2-Polyprenyl-6-methoxyphenol + Oxygen <=> 2-Methoxy-6-all-trans-polyprenyl-1,4-benzoquinol + H2O (R12658, EC 1.14.13.-). Catalysed by 2-octaprenyl-6-methoxyphenol hydroxylase: PG2T_10420.
Step 7: 2-Methoxy-6-all-trans-polyprenyl-1,4-benzoquinol <=> 5-Methoxy-2-methyl-3-(all-trans-polyprenyl)benzene-1,4-diol. S-Adenosyl-L-methionine + 2-Methoxy-6-all-trans-polyprenyl-1,4-benzoquinol <=> S-Adenosyl-L-homocysteine + 5-Methoxy-2-methyl-3-(all-trans-polyprenyl)benzene-1,4-diol (R09737, EC 2.1.1.201). Catalysed by demethylmenaquinone methyltransferase / 2-methoxy-6-polyprenyl-1,4-benzoquinol methylase: ubiE (PG2T_00760).
Step 8: 5-Methoxy-2-methyl-3-(all-trans-polyprenyl)benzene-1,4-diol <=> 3-Demethylubiquinol. 5-Methoxy-2-methyl-3-(all-trans-polyprenyl)benzene-1,4-diol + Reduced acceptor + Oxygen <=> 3-Demethylubiquinol + Acceptor + H2O (R12067, EC 1.14.99.60). Catalysed by 3-demethoxyubiquinol 3-hydroxylase: PG2T_07085.
Step 9: 3-Demethylubiquinol <=> Ubiquinol. S-Adenosyl-L-methionine + 3-Demethylubiquinol <=> S-Adenosyl-L-homocysteine + Ubiquinol (R12657, EC 2.1.1.64). Catalysed by 2-polyprenyl-6-hydroxyphenyl methylase / 3-demethylubiquinone-9 3-methyltransferase: PG2T_04740.

Pimeloyl-ACP biosynthesis, BioC-BioH pathway, malonyl-ACP => pimeloyl-ACP (module M00572, partly present):
Step 1: Malonyl-[acyl-carrier protein] <=> Malonyl-[acp] methyl ester. S-Adenosyl-L-methionine + Malonyl-[acyl-carrier protein] <=> S-Adenosyl-L-homocysteine + Malonyl-[acp] methyl ester (R09543, EC 2.1.1.197). Catalysed by malonyl-CoA O-methyltransferase: PG2T_02850.
Step 2: Malonyl-[acp] methyl ester <=> 3-Ketoglutaryl-[acp] methyl ester. Malonyl-[acp] methyl ester + Malonyl-[acyl-carrier protein] <=> 3-Ketoglutaryl-[acp] methyl ester + CO2 + Acyl-carrier protein (R10115, EC 2.3.1.179, 2.3.1.41). Catalysed by 3-oxoacyl-[acyl-carrier-protein] synthase I: PG2T_05025, PG2T_07690; 3-oxoacyl-[acyl-carrier-protein] synthase II: PG2T_04710.
Step 3: 3-Ketoglutaryl-[acp] methyl ester <=> 3-Hydroxyglutaryl-[acp] methyl ester. 3-Ketoglutaryl-[acp] methyl ester + NADPH + H+ <=> 3-Hydroxyglutaryl-[acp] methyl ester + NADP+ (R10116, EC 1.1.1.100). Catalysed by 3-oxoacyl-[acyl-carrier protein] reductase: fabG, PG2T_05360, PG2T_05650, PG2T_14760.
Step 4: 3-Hydroxyglutaryl-[acp] methyl ester <=> Enoylglutaryl-[acp] methyl ester. 3-Hydroxyglutaryl-[acp] methyl ester <=> Enoylglutaryl-[acp] methyl ester + H2O (R10117, EC 4.2.1.59). Catalysed by 3-hydroxyacyl-[acyl-carrier-protein] dehydratase: PG2T_05035, PG2T_13850.
Step 5: Enoylglutaryl-[acp] methyl ester <=> Glutaryl-[acp] methyl ester. Enoylglutaryl-[acp] methyl ester + NADPH + H+ <=> Glutaryl-[acp] methyl ester + NADP+ (R10118, EC 1.3.1.10). Catalysed by enoyl-[acyl-carrier protein] reductase I: PG2T_08245.
Step 6: Glutaryl-[acp] methyl ester <=> 3-Ketopimeloyl-[acp] methyl ester. Glutaryl-[acp] methyl ester + Malonyl-[acyl-carrier protein] <=> 3-Ketopimeloyl-[acp] methyl ester + CO2 + Acyl-carrier protein (R10119, EC 2.3.1.179, 2.3.1.41). Catalysed by 3-oxoacyl-[acyl-carrier-protein] synthase I: PG2T_05025, PG2T_07690; 3-oxoacyl-[acyl-carrier-protein] synthase II: PG2T_04710.
Step 7: 3-Ketopimeloyl-[acp] methyl ester <=> 3-Hydroxypimeloyl-[acp] methyl ester. 3-Ketopimeloyl-[acp] methyl ester + NADPH + H+ <=> 3-Hydroxypimeloyl-[acp] methyl ester + NADP+ (R10120, EC 1.1.1.100). Catalysed by 3-oxoacyl-[acyl-carrier protein] reductase: fabG, PG2T_05360, PG2T_05650, PG2T_14760.
Step 8: 3-Hydroxypimeloyl-[acp] methyl ester <=> Enoylpimeloyl-[acp] methyl ester. 3-Hydroxypimeloyl-[acp] methyl ester <=> Enoylpimeloyl-[acp] methyl ester + H2O (R10121, EC 4.2.1.59). Catalysed by 3-hydroxyacyl-[acyl-carrier-protein] dehydratase: PG2T_05035, PG2T_13850.
Step 9: Enoylpimeloyl-[acp] methyl ester <=> Pimeloyl-[acyl-carrier protein] methyl ester. Enoylpimeloyl-[acp] methyl ester + NADPH + H+ <=> Pimeloyl-[acyl-carrier protein] methyl ester + NADP+ (R10122, EC 1.3.1.10). Catalysed by enoyl-[acyl-carrier protein] reductase I: PG2T_08245.
Step 10: Pimeloyl-[acyl-carrier protein] methyl ester <=> Pimeloyl-[acyl-carrier protein]. Reaction R09725. No gene is listed for this step.

Methionine biosynthesis, aspartate => homoserine => methionine (module M00017, partly present):
Step 1: L-Aspartate <=> 4-Phospho-L-aspartate. Reaction R00480 (PG2T_09965), as in step 1 of module M00016.
Step 2: 4-Phospho-L-aspartate <=> L-Aspartate 4-semialdehyde. Reaction R02291 (PG2T_09305), as in step 2 of module M00016.
Step 3: L-Aspartate 4-semialdehyde <=> L-Homoserine. Reaction R01773 (PG2T_05870), as in step 3 of module M00018. Alternatively: Reaction R01775 (PG2T_05870), as in step 3 of module M00018.
Step 4: L-Homoserine <=> O-Succinyl-L-homoserine. Succinyl-CoA + L-Homoserine <=> CoA + O-Succinyl-L-homoserine (R01777, EC 2.3.1.46). Catalysed by homoserine O-acetyltransferase/O-succinyltransferase: metX (PG2T_01875).
Step 5: O-Succinyl-L-homoserine <=> L-Cystathionine. O-Succinyl-L-homoserine + L-Cysteine <=> L-Cystathionine + Succinate (R03260, EC 2.5.1.48). Catalysed by cystathionine gamma-synthase: PG2T_13095.
Step 6: From the product of step 3: L-Homoserine <=> O-Phospho-L-homoserine. Reaction R01771 (PG2T_01990), as in step 4 of module M00018.
Step 7: O-Phospho-L-homoserine <=> L-Cystathionine. Reaction R13363. No gene is listed for this step.
Step 8: L-Cystathionine <=> L-Homocysteine. Reaction R01286. No gene is listed for this step.
Step 9: L-Homocysteine <=> L-Methionine. 5-Methyltetrahydrofolate + L-Homocysteine <=> Tetrahydrofolate + L-Methionine (R00946, EC 2.1.1.13). Catalysed by 5-methyltetrahydrofolate--homocysteine methyltransferase: PG2T_14995.

Benzoate degradation, benzoate => catechol / methylbenzoate => methylcatechol (module M00551, partly present):
Step 1: Benzoate <=> (1R,6S)-1,6-Dihydroxycyclohexa-2,4-diene-1-carboxylate. Benzoate + NADH + H+ + Oxygen <=> (1R,6S)-1,6-Dihydroxycyclohexa-2,4-diene-1-carboxylate + NAD+ (R05621, EC 1.14.12.10). Catalysed by benzoate/toluate 1,2-dioxygenase subunit alpha: PG2T_01050, PG2T_01260, PG2T_02300, PG2T_03675, PG2T_05405, PG2T_08365, PG2T_08590, PG2T_10265, PG2T_10535, PG2T_11060, PG2T_11240, PG2T_11245, PG2T_12130, PG2T_12865, PG2T_13075, PG2T_13080, PG2T_13175, PG2T_13345, PG2T_14885; benzoate/toluate 1,2-dioxygenase subunit beta: PG2T_00915, PG2T_01045, PG2T_01255, PG2T_10270, PG2T_11330, PG2T_12125, PG2T_12870.
Step 2: (1R,6S)-1,6-Dihydroxycyclohexa-2,4-diene-1-carboxylate <=> Catechol. (1R,6S)-1,6-Dihydroxycyclohexa-2,4-diene-1-carboxylate + NAD+ <=> Catechol + NADH + CO2 + H+ (R00813, EC 1.3.1.25). Catalysed by dihydroxycyclohexadiene carboxylate dehydrogenase: PG2T_09665.
Step 3: New starting compound: Toluate <=> cis-1,2-Dihydroxy-4-methylcyclohexa-3,5-diene-1-carboxylate. Toluate + Oxygen + NADH + H+ <=> cis-1,2-Dihydroxy-4-methylcyclohexa-3,5-diene-1-carboxylate + NAD+ (R05290, EC 1.14.12.-). Catalysed by benzoate/toluate 1,2-dioxygenase subunit alpha: PG2T_01050, PG2T_01260, PG2T_02300, PG2T_03675, PG2T_05405, PG2T_08365, PG2T_08590, PG2T_10265, PG2T_10535, PG2T_11060, PG2T_11240, PG2T_11245, PG2T_12130, PG2T_12865, PG2T_13075, PG2T_13080, PG2T_13175, PG2T_13345, PG2T_14885; benzoate/toluate 1,2-dioxygenase subunit beta: PG2T_00915, PG2T_01045, PG2T_01255, PG2T_10270, PG2T_11330, PG2T_12125, PG2T_12870.
Step 4: cis-1,2-Dihydroxy-4-methylcyclohexa-3,5-diene-1-carboxylate <=> 4-Methylcatechol. cis-1,2-Dihydroxy-4-methylcyclohexa-3,5-diene-1-carboxylate + NAD+ <=> 4-Methylcatechol + CO2 + NADH + H+ (R05292, EC 1.3.1.67). Catalysed by dihydroxycyclohexadiene carboxylate dehydrogenase: PG2T_09665.
Step 5: New starting compound: o-Toluate <=> 1,2-Dihydroxy-6-methylcyclohexa-3,5-dienecarboxylate. o-Toluate + Oxygen + NADH + H+ <=> 1,2-Dihydroxy-6-methylcyclohexa-3,5-dienecarboxylate + NAD+ (R05428, EC 1.14.12.-). Catalysed by benzoate/toluate 1,2-dioxygenase subunit alpha: PG2T_01050, PG2T_01260, PG2T_02300, PG2T_03675, PG2T_05405, PG2T_08365, PG2T_08590, PG2T_10265, PG2T_10535, PG2T_11060, PG2T_11240, PG2T_11245, PG2T_12130, PG2T_12865, PG2T_13075, PG2T_13080, PG2T_13175, PG2T_13345, PG2T_14885; benzoate/toluate 1,2-dioxygenase subunit beta: PG2T_00915, PG2T_01045, PG2T_01255, PG2T_10270, PG2T_11330, PG2T_12125, PG2T_12870.
Step 6: 1,2-Dihydroxy-6-methylcyclohexa-3,5-dienecarboxylate <=> 2,3-Dihydroxytoluene. 1,2-Dihydroxy-6-methylcyclohexa-3,5-dienecarboxylate + NAD+ <=> 2,3-Dihydroxytoluene + NADH + CO2 + H+ (R05314, EC 1.3.1.68). Catalysed by dihydroxycyclohexadiene carboxylate dehydrogenase: PG2T_09665.
Step 7: New starting compound: m-Methylbenzoate <=> 1,6-Dihydroxy-5-methylcyclohexa-2,4-dienecarboxylate. m-Methylbenzoate + NADH + Oxygen + H+ <=> 1,6-Dihydroxy-5-methylcyclohexa-2,4-dienecarboxylate + NAD+ (R05665, EC 1.14.12.-). Catalysed by benzoate/toluate 1,2-dioxygenase subunit alpha: PG2T_01050, PG2T_01260, PG2T_02300, PG2T_03675, PG2T_05405, PG2T_08365, PG2T_08590, PG2T_10265, PG2T_10535, PG2T_11060, PG2T_11240, PG2T_11245, PG2T_12130, PG2T_12865, PG2T_13075, PG2T_13080, PG2T_13175, PG2T_13345, PG2T_14885; benzoate/toluate 1,2-dioxygenase subunit beta: PG2T_00915, PG2T_01045, PG2T_01255, PG2T_10270, PG2T_11330, PG2T_12125, PG2T_12870.
Step 8: 1,6-Dihydroxy-5-methylcyclohexa-2,4-dienecarboxylate <=> 2,3-Dihydroxytoluene. 1,6-Dihydroxy-5-methylcyclohexa-2,4-dienecarboxylate + NAD+ <=> 2,3-Dihydroxytoluene + CO2 + NADH + H+ (R05309, EC 1.3.1.-). Catalysed by dihydroxycyclohexadiene carboxylate dehydrogenase: PG2T_09665.

De novo pyrimidine biosynthesis, glutamine (+ PRPP) => UMP (module M00051, partly present):
Step 1: L-Glutamine <=> Carbamoyl phosphate. 2 ATP + L-Glutamine + HCO3- + H2O <=> 2 ADP + Orthophosphate + L-Glutamate + Carbamoyl phosphate (R00575, EC 6.3.5.5). Catalysed by carbamoyl-phosphate synthase large subunit: carB (PG2T_03360).
Step 2: Carbamoyl phosphate <=> N-Carbamoyl-L-aspartate. Carbamoyl phosphate + L-Aspartate <=> Orthophosphate + N-Carbamoyl-L-aspartate (R01397, EC 2.1.3.2). Catalysed by aspartate carbamoyltransferase catalytic subunit: pyrB (PG2T_08885).
Step 3: N-Carbamoyl-L-aspartate <=> (S)-Dihydroorotate. (S)-Dihydroorotate + H2O <=> N-Carbamoyl-L-aspartate (R01993, EC 3.5.2.3). Catalysed by dihydroorotase: PG2T_08880, PG2T_11990.
Step 4: (S)-Dihydroorotate <=> Orotate. (S)-Dihydroorotate + Fumarate <=> Orotate + Succinate (R01867, EC 1.3.98.1). Catalysed by dihydroorotate dehydrogenase (fumarate): PG2T_06905. Alternatively: (S)-Dihydroorotate + NAD+ <=> Orotate + H+ + NADH (R01869, EC 1.3.1.14). Catalysed by dihydroorotate dehydrogenase electron transfer subunit: PG2T_08875; dihydroorotate dehydrogenase (NAD+) catalytic subunit: PG2T_02870.
Step 5: Orotate + 5-Phospho-alpha-D-ribose 1-diphosphate <=> Orotidine 5'-phosphate. Orotidine 5'-phosphate + Diphosphate <=> Orotate + 5-Phospho-alpha-D-ribose 1-diphosphate (R01870, EC 2.4.2.10). Catalysed by orotate phosphoribosyltransferase: pyrE (PG2T_10545).
Step 6: Orotidine 5'-phosphate <=> UMP. Orotidine 5'-phosphate <=> UMP + CO2 (R00965, EC 4.1.1.23). Catalysed by orotidine-5'-phosphate decarboxylase: PG2T_12970.

Trans-cinnamate degradation, trans-cinnamate => acetyl-CoA (module M00545, partly present):
Step 1: trans-Cinnamate <=> cis-3-(3-Carboxyethenyl)-3,5-cyclohexadiene-1,2-diol. trans-Cinnamate + Oxygen + NADH + H+ <=> cis-3-(3-Carboxyethenyl)-3,5-cyclohexadiene-1,2-diol + NAD+ (R06783, EC 1.14.12.19). Catalysed by 3-phenylpropionate/trans-cinnamate dioxygenase subunit alpha: PG2T_14655.
Step 2: cis-3-(3-Carboxyethenyl)-3,5-cyclohexadiene-1,2-diol <=> trans-2,3-Dihydroxycinnamate. cis-3-(3-Carboxyethenyl)-3,5-cyclohexadiene-1,2-diol + NAD+ <=> trans-2,3-Dihydroxycinnamate + NADH + H+ (R06785, EC 1.3.1.87). Catalysed by 2,3-dihydroxy-2,3-dihydrophenylpropionate dehydrogenase: PG2T_08585.
Step 3: From the substrate of step 1: trans-Cinnamate <=> trans-3-Hydroxycinnamate. Reaction R06781. No gene is listed for this step.
Step 4: trans-3-Hydroxycinnamate <=> trans-2,3-Dihydroxycinnamate. Reaction R06787. No gene is listed for this step.
Step 5: trans-2,3-Dihydroxycinnamate <=> 2-Hydroxy-6-ketononatrienedioate. trans-2,3-Dihydroxycinnamate + Oxygen <=> 2-Hydroxy-6-ketononatrienedioate (R06788, EC 1.13.11.16). Catalysed by 2,3-dihydroxyphenylpropionate 1,2-dioxygenase: PG2T_03950.
Step 6: 2-Hydroxy-6-ketononatrienedioate <=> 2-Hydroxy-2,4-pentadienoate. 2-Hydroxy-6-ketononatrienedioate + H2O <=> 2-Hydroxy-2,4-pentadienoate + Fumarate (R06789, EC 3.7.1.14). Catalysed by 2-hydroxy-6-oxonona-2,4-dienedioate hydrolase: PG2T_10820, PG2T_14400.
Step 7: 2-Hydroxy-2,4-pentadienoate <=> 4-Hydroxy-2-oxopentanoate. Reaction R02601 (PG2T_05645, PG2T_08020, PG2T_02230), as in step 5 of module M00569.
Step 8: 4-Hydroxy-2-oxopentanoate <=> Acetaldehyde. Reaction R00750 (PG2T_09675), as in step 6 of module M00569.
Step 9: Acetaldehyde <=> Acetyl-CoA. Reaction R00228 (PG2T_09670), as in step 7 of module M00569.

PreQ1 biosynthesis, GTP => 7-Aminomethyl-7-deazaguanine (module M00988, partly present):
Step 1: GTP <=> Formamidopyrimidine nucleoside triphosphate. Reaction R00428 (PG2T_14075, PG2T_13515), as in step 1 of module M00126.
Step 2: Formamidopyrimidine nucleoside triphosphate <=> 2,5-Diaminopyrimidine nucleoside triphosphate. Reaction R05046 (PG2T_14075, PG2T_13515), as in step 2 of module M00126.
Step 3: 2,5-Diaminopyrimidine nucleoside triphosphate <=> 2,5-Diamino-6-(5'-triphosphoryl-3',4'-trihydroxy-2'-oxopentyl)-amino-4-oxopyrimidine. Reaction R05048 (PG2T_14075, PG2T_13515), as in step 3 of module M00126.
Step 4: 2,5-Diamino-6-(5'-triphosphoryl-3',4'-trihydroxy-2'-oxopentyl)-amino-4-oxopyrimidine <=> 7,8-Dihydroneopterin 3'-triphosphate. Reaction R04639 (PG2T_14075, PG2T_13515), as in step 4 of module M00126.
Step 5: 7,8-Dihydroneopterin 3'-triphosphate <=> 6-Carboxy-5,6,7,8-tetrahydropterin. Reaction R09959. No gene is listed for this step.
Step 6: 6-Carboxy-5,6,7,8-tetrahydropterin <=> 7-Carboxy-7-carbaguanine. 6-Carboxy-5,6,7,8-tetrahydropterin <=> 7-Carboxy-7-carbaguanine + Ammonia (R10002, EC 4.3.99.3). Catalysed by 7-carboxy-7-deazaguanine synthase: PG2T_11475.
Step 7: 7-Carboxy-7-carbaguanine <=> 7-Cyano-7-carbaguanine. 2 ATP + Ammonia + 7-Carboxy-7-carbaguanine <=> 2 AMP + 2 Diphosphate + 7-Cyano-7-carbaguanine (R09978, EC 6.3.4.20). Catalysed by 7-cyano-7-deazaguanine synthase: PG2T_11480.
Step 8: 7-Cyano-7-carbaguanine <=> 7-Aminomethyl-7-carbaguanine. 7-Aminomethyl-7-carbaguanine + 2 NADP+ <=> 7-Cyano-7-carbaguanine + 2 NADPH + 2 H+ (R07605, EC 1.7.1.13). Catalysed by 7-cyano-7-deazaguanine reductase: PG2T_01570.

Thiamine biosynthesis, prokaryotes, AIR (+ DXP/glycine) => TMP/TPP (module M00895, partly present):
Step 1: Sulfur-carrier protein <=> Adenylyl-[sulfur-carrier protein]. Reaction R07459. No gene is listed for this step.
Step 2: Adenylyl-[sulfur-carrier protein] <=> Thiocarboxy-[sulfur-carrier protein]. Reaction R07461. No gene is listed for this step.
Step 3: New starting compound: Glycine <=> Iminoglycine. Glycine + Oxygen <=> Iminoglycine + Hydrogen peroxide (R07463, EC 1.4.3.19). Catalysed by glycine oxidase: PG2T_08495.
Step 4: 1-Deoxy-D-xylulose 5-phosphate + Iminoglycine + Thiocarboxy-[sulfur-carrier protein] <=> 2-[(2R,5Z)-2-Carboxy-4-methylthiazol-5(2H)-ylidene]ethyl phosphate. 1-Deoxy-D-xylulose 5-phosphate + Iminoglycine + Thiocarboxy-[sulfur-carrier protein] <=> 2-[(2R,5Z)-2-Carboxy-4-methylthiazol-5(2H)-ylidene]ethyl phosphate + Sulfur-carrier protein + 2 H2O (R10247, EC 2.8.1.10). Catalysed by thiazole synthase: PG2T_05185.
Step 5: 2-[(2R,5Z)-2-Carboxy-4-methylthiazol-5(2H)-ylidene]ethyl phosphate <=> 2-(2-Carboxy-4-methylthiazol-5-yl)ethyl phosphate. Reaction R09977. No gene is listed for this step.
Step 6: New starting compound: Aminoimidazole ribotide <=> 4-Amino-2-methyl-5-(phosphooxymethyl)pyrimidine. Aminoimidazole ribotide + S-Adenosyl-L-methionine <=> 4-Amino-2-methyl-5-(phosphooxymethyl)pyrimidine + 5'-Deoxyadenosine + L-Methionine + Formate + CO (R03472, EC 4.1.99.17). Catalysed by phosphomethylpyrimidine synthase: PG2T_12760.
Step 7: 4-Amino-2-methyl-5-(phosphooxymethyl)pyrimidine <=> 4-Amino-5-hydroxymethyl-2-methylpyrimidine diphosphate. ATP + 4-Amino-2-methyl-5-(phosphooxymethyl)pyrimidine <=> ADP + 4-Amino-5-hydroxymethyl-2-methylpyrimidine diphosphate (R04509, EC 2.7.4.7). Catalysed by hydroxymethylpyrimidine/phosphomethylpyrimidine kinase: PG2T_08440.
Step 8: 4-Amino-5-hydroxymethyl-2-methylpyrimidine diphosphate + 2-(2-Carboxy-4-methylthiazol-5-yl)ethyl phosphate <=> Thiamin monophosphate. 4-Amino-5-hydroxymethyl-2-methylpyrimidine diphosphate + 2-(2-Carboxy-4-methylthiazol-5-yl)ethyl phosphate <=> Thiamin monophosphate + Diphosphate + CO2 (R10712, EC 2.5.1.3). Catalysed by thiamine-phosphate pyrophosphorylase: PG2T_11200.
Step 9: Thiamin monophosphate <=> Thiamin diphosphate. ATP + Thiamin monophosphate <=> ADP + Thiamin diphosphate (R00617, EC 2.7.4.16). Catalysed by thiamine-monophosphate kinase: PG2T_09930.

Pyrimidine deoxyribonucleotide biosynthesis, UDP => dTTP (module M00938, partly present):
Step 1: UDP <=> dUDP. Reaction R02018. No gene is listed for this step.
Step 2: dUDP <=> dUTP. ATP + dUDP <=> ADP + dUTP (R02331, EC 2.7.4.6). Catalysed by nucleoside-diphosphate kinase: PG2T_14925.
Step 3: dUTP <=> dUMP. dUTP + H2O <=> dUMP + Diphosphate (R02100, EC 3.6.1.23). Catalysed by dUTP diphosphatase: PG2T_08060.
Step 4: dUMP <=> dTMP. dUMP + 5,10-Methylenetetrahydrofolate <=> Dihydrofolate + dTMP (R02101, EC 2.1.1.45). Catalysed by thymidylate synthase: PG2T_05200.
Step 5: dTMP <=> dTDP. ATP + dTMP <=> ADP + dTDP (R02094, EC 2.7.4.9). Catalysed by dTMP kinase: PG2T_04720.
Step 6: dTDP <=> dTTP. ATP + dTDP <=> ADP + dTTP (R02093, EC 2.7.4.6). Catalysed by nucleoside-diphosphate kinase: PG2T_14925.

Deoxyribonucleotide biosynthesis, ADP/GDP/CDP/UDP => dATP/dGTP/dCTP/dUTP (module M00053, partly present):
Step 1: ADP <=> dADP. Reaction R02017. No gene is listed for this step.
Step 2: dADP <=> dATP. ATP + dADP <=> ADP + dATP (R01137, EC 2.7.4.6). Catalysed by nucleoside-diphosphate kinase: PG2T_14925.
Step 3: New starting compound: GDP <=> dGDP. Reaction R02019. No gene is listed for this step.
Step 4: dGDP <=> dGTP. ATP + dGDP <=> ADP + dGTP (R01857, EC 2.7.4.6). Catalysed by nucleoside-diphosphate kinase: PG2T_14925.
Step 5: New starting compound: CDP <=> dCDP. Reaction R02024. No gene is listed for this step.
Step 6: dCDP <=> dCTP. ATP + dCDP <=> ADP + dCTP (R02326, EC 2.7.4.6). Catalysed by nucleoside-diphosphate kinase: PG2T_14925.
Step 7: New starting compound: UDP <=> dUDP. Reaction R02018. No gene is listed for this step.
Step 8: dUDP <=> dUTP. Reaction R02331 (PG2T_14925), as in step 2 of module M00938.

Pyridoxal phosphate biosynthesis, erythrose-4P => pyridoxal-P (module M00124, partly present):
Step 1: D-Erythrose 4-phosphate <=> 4-Phospho-D-erythronate. Reaction R01825. No gene is listed for this step.
Step 2: 4-Phospho-D-erythronate <=> 2-Oxo-3-hydroxy-4-phosphobutanoate. Reaction R04210. No gene is listed for this step.
Step 3: 2-Oxo-3-hydroxy-4-phosphobutanoate <=> O-Phospho-4-hydroxy-L-threonine. O-Phospho-4-hydroxy-L-threonine + 2-Oxoglutarate <=> 2-Oxo-3-hydroxy-4-phosphobutanoate + L-Glutamate (R05085, EC 2.6.1.52). Catalysed by phosphoserine aminotransferase: PG2T_12925.
Step 4: O-Phospho-4-hydroxy-L-threonine <=> 2-Amino-3-oxo-4-phosphonooxybutyrate. O-Phospho-4-hydroxy-L-threonine + NAD+ <=> 2-Amino-3-oxo-4-phosphonooxybutyrate + NADH + H+ (R05681, EC 1.1.1.262). Catalysed by 4-hydroxythreonine-4-phosphate dehydrogenase: pdxA (PG2T_14730).
Step 5: 2-Amino-3-oxo-4-phosphonooxybutyrate <=> 3-Amino-2-oxopropyl phosphate. 2-Amino-3-oxo-4-phosphonooxybutyrate <=> 3-Amino-2-oxopropyl phosphate + CO2 (R07406, EC 1.1.1.262). Catalysed by 4-hydroxythreonine-4-phosphate dehydrogenase: pdxA.
Step 6: 3-Amino-2-oxopropyl phosphate <=> Pyridoxine phosphate. 3-Amino-2-oxopropyl phosphate + 1-Deoxy-D-xylulose 5-phosphate <=> Pyridoxine phosphate + Orthophosphate + 2 H2O (R05838, EC 2.6.99.2). Catalysed by pyridoxine 5-phosphate synthase: PG2T_10060.
Step 7: Pyridoxine phosphate <=> Pyridoxal phosphate. Reaction R00278. No gene is listed for this step.

Benzoate degradation, cyclohexanecarboxylic acid =>pimeloyl-CoA (module M00540, partly present):
Step 1: Cyclohexane-1-carboxylate <=> Cyclohexane-1-carbonyl-CoA. Cyclohexane-1-carboxylate + CoA + ATP <=> Cyclohexane-1-carbonyl-CoA + AMP + Diphosphate (R05620, EC 6.2.1.-). Catalysed by cyclohexanecarboxylate-CoA ligase: PG2T_05840.
Step 2: Cyclohexane-1-carbonyl-CoA <=> Cyclohex-1-ene-1-carbonyl-CoA. Cyclohexane-1-carbonyl-CoA + Acceptor <=> Cyclohex-1-ene-1-carbonyl-CoA + Reduced acceptor (R05619, EC 1.3.-.-). Catalysed by cyclohexanecarboxyl-CoA dehydrogenase: PG2T_11015.
Step 3: Cyclohex-1-ene-1-carbonyl-CoA <=> 2-Hydroxycyclohexane-1-carbonyl-CoA. Reaction R05600. No gene is listed for this step.
Step 4: 2-Hydroxycyclohexane-1-carbonyl-CoA <=> 2-Oxocyclohexane-1-carbonyl-CoA. 2-Hydroxycyclohexane-1-carbonyl-CoA + NAD+ <=> 2-Oxocyclohexane-1-carbonyl-CoA + NADH + H+ (R05582, EC 1.1.1.-). Catalysed by 2-hydroxycyclohexanecarboxyl-CoA dehydrogenase: PG2T_00640.
Step 5: 2-Oxocyclohexane-1-carbonyl-CoA <=> Pimeloyl-CoA. 2-Oxocyclohexane-1-carbonyl-CoA + H2O <=> Pimeloyl-CoA (R05592, EC 3.1.2.-). Catalysed by 2-ketocyclohexanecarboxyl-CoA hydrolase: PG2T_14095.

Fatty acid biosynthesis, initiation (module M00082, partly present):
Step 1: Acetyl-CoA <=> Malonyl-CoA. ATP + Acetyl-CoA + HCO3- <=> ADP + Orthophosphate + Malonyl-CoA (R00742, EC 6.4.1.2). Catalysed by acetyl-CoA carboxylase, biotin carboxylase subunit: PG2T_09380; acetyl-CoA carboxylase carboxyl transferase subunit alpha: PG2T_13825; acetyl-CoA carboxylase biotin carboxyl carrier protein: PG2T_09375.
Step 2: Malonyl-CoA <=> Malonyl-[acyl-carrier protein]. Malonyl-CoA + Acyl-carrier protein <=> CoA + Malonyl-[acyl-carrier protein] (R01626, EC 2.3.1.39). Catalysed by [acyl-carrier-protein] S-malonyltransferase: PG2T_04695.
Step 3: From the substrate of step 1: Acetyl-CoA <=> Acetyl-[acyl-carrier protein]. Reaction R01624. No gene is listed for this step.
Step 4: Acetyl-[acyl-carrier protein] + Malonyl-[acyl-carrier protein] <=> Acetoacetyl-[acp]. Reaction R04355 (PG2T_05025, PG2T_07690, PG2T_04710), as in step 1 of module M00083.
* Alternative to steps 3-4: Acetyl-CoA + Malonyl-[acyl-carrier protein] <=> Acetoacetyl-[acp]. Acetyl-CoA + Malonyl-[acyl-carrier protein] <=> Acetoacetyl-[acp] + CoA + CO2 (R10707, EC 2.3.1.180). Catalysed by 3-oxoacyl-[acyl-carrier-protein] synthase III: PG2T_04690.

Adenine ribonucleotide degradation, AMP => Urate (module M00958, partly present):
Step 1: AMP <=> IMP. Reaction R00181. No gene is listed for this step.
Step 2: IMP <=> Inosine. IMP + H2O <=> Inosine + Orthophosphate (R01126, EC 3.1.3.5, 3.1.3.-). Catalysed by 5'-nucleotidase: PG2T_03585; GMP/IMP 5'-nucleotidase: PG2T_08320.
Step 3: From the substrate of step 1: AMP <=> Adenosine. AMP + H2O <=> Adenosine + Orthophosphate (R00183, EC 3.1.3.5). Catalysed by 5'-nucleotidase: PG2T_03585.
Step 4: Adenosine <=> Inosine. Adenosine + H2O <=> Inosine + Ammonia (R01560, EC 3.5.4.4). Catalysed by purine-nucleoside/S-methyl-5'-thioadenosine phosphorylase / adenosine deaminase: PG2T_11590.
Step 5: Inosine <=> Hypoxanthine. Inosine + Orthophosphate <=> Hypoxanthine + alpha-D-Ribose 1-phosphate (R01863, EC 2.4.2.1). Catalysed by purine-nucleoside/S-methyl-5'-thioadenosine phosphorylase / adenosine deaminase: PG2T_11590; purine/pyrimidine-nucleoside phosphorylase: PG2T_01895.
Step 6: Hypoxanthine <=> Xanthine. Reaction R01768 or R01769. No gene is listed for this step.
Step 7: Xanthine <=> Urate. Reaction R02103 or R02107. No gene is listed for this step.

Tyrosine biosynthesis, chorismate => HPP => tyrosine (module M00025, partly present):
Step 1: Chorismate <=> Prephenate (R01715, EC 5.4.99.5). Catalysed by chorismate mutase / prephenate dehydratase: PG2T_12935.
Step 2: Prephenate <=> 3-(4-Hydroxyphenyl)pyruvate. Prephenate + NAD+ <=> 3-(4-Hydroxyphenyl)pyruvate + CO2 + NADH + H+ (R01728, EC 1.3.1.12). Catalysed by prephenate dehydrogenase: PG2T_12945.
Step 3: 3-(4-Hydroxyphenyl)pyruvate <=> L-Tyrosine. L-Tyrosine + 2-Oxoglutarate <=> 3-(4-Hydroxyphenyl)pyruvate + L-Glutamate (R00734, EC 2.6.1.1, 2.6.1.9). Catalysed by aspartate aminotransferase: PG2T_02605; histidinol-phosphate aminotransferase: PG2T_04380, PG2T_12940.

Methionine degradation (module M00035, partly present):
Step 1: L-Methionine <=> S-Adenosyl-L-methionine. Orthophosphate + Diphosphate + S-Adenosyl-L-methionine <=> ATP + L-Methionine + H2O (R00177, EC 2.5.1.6). Catalysed by S-adenosylmethionine synthetase: PG2T_06765, PG2T_10390.
Step 2: S-Adenosyl-L-methionine <=> S-Adenosyl-L-homocysteine. S-Adenosyl-L-methionine + DNA cytosine <=> S-Adenosyl-L-homocysteine + 5-Methylcytosine in DNA (R04858, EC 2.1.1.37). Catalysed by DNA (cytosine-5)-methyltransferase 1: PG2T_06495.
Step 3: S-Adenosyl-L-homocysteine <=> L-Homocysteine. S-Adenosyl-L-homocysteine + H2O <=> Adenosine + L-Homocysteine (R00192, EC 3.13.2.1). Catalysed by adenosylhomocysteinase: PG2T_12050.
Step 4: L-Serine + L-Homocysteine <=> L-Cystathionine. Reaction R01290. No gene is listed for this step.

C1-unit interconversion, prokaryotes (module M00140, partly present):
Step 1: Tetrahydrofolate <=> 5,10-Methylenetetrahydrofolate. 5,10-Methylenetetrahydrofolate + Glycine + H2O <=> Tetrahydrofolate + L-Serine (R00945, EC 2.1.2.1). Catalysed by glycine hydroxymethyltransferase: glyA (PG2T_09895).
Step 2: 5,10-Methylenetetrahydrofolate <=> 5,10-Methenyltetrahydrofolate. 5,10-Methylenetetrahydrofolate + NADP+ <=> 5,10-Methenyltetrahydrofolate + NADPH (R01220, EC 1.5.1.5). Catalysed by methylenetetrahydrofolate dehydrogenase (NADP+) / methenyltetrahydrofolate cyclohydrolase: PG2T_14570.
Step 3: 5,10-Methenyltetrahydrofolate <=> 10-Formyltetrahydrofolate. 5,10-Methenyltetrahydrofolate + H2O <=> 10-Formyltetrahydrofolate + H+ (R01655, EC 3.5.4.9). Catalysed by methylenetetrahydrofolate dehydrogenase (NADP+) / methenyltetrahydrofolate cyclohydrolase: PG2T_14570.
Step 4: 10-Formyltetrahydrofolate <=> Tetrahydrofolate. Reaction R00943. No gene is listed for this step.

Propanoyl-CoA metabolism, propanoyl-CoA => succinyl-CoA (module M00741, partly present):
Step 1: Propanoyl-CoA <=> (S)-Methylmalonyl-CoA. ATP + Propanoyl-CoA + HCO3- <=> ADP + Orthophosphate + (S)-Methylmalonyl-CoA (R01859, EC 6.4.1.3). Catalysed by propionyl-CoA carboxylase beta subunit: PG2T_15215.
Step 2: (S)-Methylmalonyl-CoA <=> (R)-Methylmalonyl-CoA. (R)-Methylmalonyl-CoA <=> (S)-Methylmalonyl-CoA (R02765, EC 5.1.99.1). Catalysed by methylmalonyl-CoA/ethylmalonyl-CoA epimerase: PG2T_15225.
Step 3: (R)-Methylmalonyl-CoA <=> Succinyl-CoA (R00833, EC 5.4.99.2). Catalysed by methylmalonyl-CoA mutase: PG2T_13765.

Isoleucine biosynthesis, pyruvate => 2-oxobutanoate (module M00535, partly present):
Step 1: Pyruvate <=> (R)-2-Methylmalate. Reaction R07399. No gene is listed for this step.
Step 2: (R)-2-Methylmalate <=> 2-Methylmaleate. (R)-2-Methylmalate <=> 2-Methylmaleate + H2O (R03896, EC 4.2.1.35). Catalysed by 3-isopropylmalate/(R)-2-methylmalate dehydratase large subunit: PG2T_09325; 3-isopropylmalate/(R)-2-methylmalate dehydratase small subunit: PG2T_09315.
Step 3: 2-Methylmaleate <=> D-erythro-3-Methylmalate. 2-Methylmaleate + H2O <=> D-erythro-3-Methylmalate (R03898, EC 4.2.1.35). Catalysed by 3-isopropylmalate/(R)-2-methylmalate dehydratase large subunit: PG2T_09325; 3-isopropylmalate/(R)-2-methylmalate dehydratase small subunit: PG2T_09315.
Step 4: D-erythro-3-Methylmalate <=> 2-Oxobutanoate. 2-Oxobutanoate + CO2 + NADH + H+ <=> D-erythro-3-Methylmalate + NAD+ (R00994, EC 1.1.1.85). Catalysed by 3-isopropylmalate dehydrogenase: PG2T_09310.

Thiamine salvage pathway, HMP/HET => TMP (module M00899, partly present):
Step 1: 5-(2-Hydroxyethyl)-4-methylthiazole <=> 4-Methyl-5-(2-phosphooxyethyl)thiazole. Reaction R04448. No gene is listed for this step.
